One subsystem of AGORA2 Cutibacterium acnes HL110PA4, a genome-scale metabolic model of Cutibacterium acnes HL110PA4, version 2.01: 171 reactions and 2 genes.

1. 1-hydroxy S-ibuprofen beta-glucuronidase
   1-hydroxy S-ibuprofen-glucuronide + H2O -> 1-hydroxy S-ibuprofen + D-glucuronate + H+  (cytosol)
   Genes: 765080.3.1123_56.peg

2. 1-OH-midazolam-glucuronide beta-glucuronidase
   1-OH-midazolam-glucuronide + H2O -> 1-OH-midazolam + D-glucuronate  (cytosol)
   Genes: 765080.3.1123_56.peg

3. 2-hydroxy-atorvastatin-acyl-glucuronide beta-glucuronidase
   2-hydroxy-atorvastatin-acyl-glucuronide + H2O -> 2-hydroxy-atorvastatin-acid / ortho-hydroxy-atorvastatin acid + D-glucuronate + H+  (cytosol)
   Genes: 765080.3.1123_56.peg

4. 2-hydroxy-atorvastatin-lactone-glucuronide beta-glucuronidase
   2-hydroxy-atorvastatin-lactone-glucuronide + H2O -> 2-hydroxy-atorvastatin-lactone / ortho-hydroxy-atorvastatin lactone + D-glucuronate  (cytosol)
   Genes: 765080.3.1123_56.peg

5. 2-hydroxy-S-ibuprofen beta-glucuronidase
   2-hydroxy S-ibuprofen-glucuronide + H2O -> 2-hydroxy-S-ibuprofen + D-glucuronate + H+  (cytosol)
   Genes: 765080.3.1123_56.peg

6. 2-Hydroxy Carbamazepine Glucuronide beta-glucuronidase
   2-Hydroxy Carbamazepine Glucuronide + H2O -> 2-Hydroxycarbamazepine + D-glucuronate  (cytosol)
   Genes: 765080.3.1123_56.peg

7. 2-Hydroxymetronidazole Glucuronide beta-glucuronidase
   2-Hydroxymetronidazole Glucuronide + H2O -> 2-Hydroxymetronidazole + D-glucuronate  (cytosol)
   Genes: 765080.3.1123_56.peg

8. 3-hydroxy S-ibuprofen beta-glucuronidase
   3-hydroxy S-ibuprofen-glucuronide + H2O -> 3-hydroxy S-ibuprofen + D-glucuronate + H+  (cytosol)
   Genes: 765080.3.1123_56.peg

9. 3-Hydroxy Carbamazepine Glucuronide beta-glucuronidase
   3-Hydroxy Carbamazepine Glucuronide + H2O -> 3-Hydroxycarbamazepine + D-glucuronate  (cytosol)
   Genes: 765080.3.1123_56.peg

10. 3-Hydroxydesloratadine Glucuronide beta-glucuronidase
   3-Hydroxydesloratadine Glucuronide + H2O -> 3-Hydroxydesloratadine + D-glucuronate  (cytosol)
   Genes: 765080.3.1123_56.peg

11. 3-Hydroxy N-Desethylamiodarone Glucuronide (3-Hydroxy_MDEA_Glc) (M15) beta-glucuronidase
   3-Hydroxy N-Desethylamiodarone Glucuronide (3-Hydroxy_MDEA_Glc) (M15) + H2O -> 3-Hydroxy N-Desethylamiodarone (3-Hydroxy_MDEA) (M8) + D-glucuronate  (cytosol)
   Genes: 765080.3.1123_56.peg

12. 3-Hydroxymorphinan O-Glucuronide beta-glucuronidase
   3-Hydroxymorphinan O-Glucuronide + H2O -> 3-Hydroxymorphinan + D-glucuronate  (cytosol)
   Genes: 765080.3.1123_56.peg

13. 4-Dehydroxytempol 1-O-Glucuronide beta-glucuronidase
   4-Dehydroxytempol 1-O-Glucuronide + H2O -> 4-Dehydroxytempol + D-glucuronate + H+  (cytosol)
   Genes: 765080.3.1123_56.peg

14. 4-OH-midazolam-glucuronide beta-glucuronidase
   4-OH-midazolam-glucuronide + H2O -> 4-OH-midazolam + D-glucuronate  (cytosol)
   Genes: 765080.3.1123_56.peg

15. 4-Hydroxydiclofenac Glucuronide beta-glucuronidase
   4-Hydroxydiclofenac Glucuronide + H2O -> 4-Hydroxydiclofenac + D-glucuronate + H+  (cytosol)
   Genes: 765080.3.1123_56.peg

16. 4-Hydroxybenzyl Ketoprofen Glucuronide beta-glucuronidase
   4-Hydroxybenzyl Ketoprofen Glucuronide + H2O -> 4-Hydroxybenzyl Ketoprofen + D-glucuronate + H+  (cytosol)
   Genes: 765080.3.1123_56.peg

17. 4-Hydroxy Levamisole Glucuronide beta-glucuronidase
   4-Hydroxy Levamisole Glucuronide + H2O -> 4-Hydroxy Levamisole (M1) + D-glucuronate  (cytosol)
   Genes: 765080.3.1123_56.peg

18. 4-Hydroxymethamphetamine Glucuronide beta-glucuronidase
   4-Hydroxymethamphetamine Glucuronide + H2O -> 4-Hydroxymethamphetamine + D-glucuronate + H+  (cytosol)
   Genes: 765080.3.1123_56.peg

19. 4-Hydroxypropranolol Glucuronide beta-glucuronidase
   4-Hydroxypropranolol Glucuronide + H2O -> 4-Hydroxypropanolol + D-glucuronate  (cytosol)
   Genes: 765080.3.1123_56.peg

20. 4-Hydroxy Triazolam Glucuronide beta-glucuronidase
   4-Hydroxy Triazolam Glucuronide + H2O -> 4-Hydroxytriazolam + D-glucuronate  (cytosol)
   Genes: 765080.3.1123_56.peg

21. 4-Hydroxyvoriconazole Glucuronide beta-glucuronidase
   4-Hydroxyvoriconazole Glucuronide + H2O -> 4-Hydroxyvoriconazole + D-glucuronate + H+  (cytosol)
   Genes: 765080.3.1123_56.peg

22. 5-hydroxy-fluvastatin-glucuronide beta-glucuronidase
   5-hydroxy-fluvastatin-glucuronide + H2O -> 5-hydroxy-fluvastatin + D-glucuronate  (cytosol)
   Genes: 765080.3.1123_56.peg

23. 5-Hydroxy-Sulfapyridine-O-Glucuronide beta-glucuronidase
   5-Hydroxy-Sulfapyridine-O-Glucuronide + H2O -> 5-Hydroxy-Sulfapyridine + D-glucuronate + H+  (cytosol)
   Genes: 765080.3.1123_56.peg

24. 6-beta-OH-gliclazide-glucuronide beta-glucuronidase
   6-beta-OH-gliclazide-glucuronide + H2O -> 6-beta-OH-gliclazide + D-glucuronate  (cytosol)
   Genes: 765080.3.1123_56.peg

25. 6-hydroxy-fluvastatin-glucuronide beta-glucuronidase
   6-hydroxy-fluvastatin-glucuronide + H2O -> 6-hydroxy-fluvastatin + D-glucuronate  (cytosol)
   Genes: 765080.3.1123_56.peg

26. 7-beta-OH-gliclazide beta-glucuronidase
   7-beta-OH-gliclazide-glucuronide + H2O -> 7-beta-OH-gliclazide + D-glucuronate  (cytosol)
   Genes: 765080.3.1123_56.peg

27. 7-hydroxy-Efavirenz Glucuronide beta-glucuronidase
   7-hydroxy-Efavirenz Glucuronide + H2O -> 7-hydroxy-Efavirenz + D-glucuronate + H+  (cytosol)
   Genes: 765080.3.1123_56.peg

28. 8 14-Dihydroxyefavirenz Glucuronide beta-glucuronidase
   8,14-Dihydroxyefavirenz Glucuronide + H2O -> 8,14-Dihydroxyefavirenz + D-glucuronate + H+  (cytosol)
   Genes: 765080.3.1123_56.peg

29. 8-hydroxy-Efavirenz Glucuronide beta-glucuronidase
   8-hydroxy-Efavirenz Glucuronide + H2O -> 8-hydroxy-Efavirenz + D-glucuronate + H+  (cytosol)
   Genes: 765080.3.1123_56.peg

30. Acetaminophen glucuronide beta-glucuronidase
   Acetaminophen glucuronide + H2O -> acetaminophen/ paracetamol + D-glucuronate  (cytosol)
   Genes: 765080.3.1123_56.peg

31. Acetaminophen Glucuronide beta-glucuronidase
   Acetaminophen Glucuronide + H2O -> acetaminophen/ paracetamol + D-glucuronate  (cytosol)
   Genes: 765080.3.1123_56.peg

32. Acetyl 4-Aminobenzoylglycine Glucuronide beta-glucuronidase
   Acetyl 4-Aminobenzoylglycine Glucuronide + H2O -> Acetyl 4-Aminobenzoylglycine + D-glucuronate  (cytosol)
   Genes: 765080.3.1123_56.peg

33. 4-Hydroxyalprazolam Glucuronide beta-glucuronidase
   4-Hydroxyalprazolam Glucuronide + H2O -> 4-Hydroxyalprazolam + D-glucuronate  (cytosol)
   Genes: 765080.3.1123_56.peg

34. Alpha-Hydroxyalprazolam Glucuronide beta-glucuronidase
   Alpha-Hydroxyalprazolam Glucuronide + H2O -> Alpha-Hydroxyalprazolam + D-glucuronate  (cytosol)
   Genes: 765080.3.1123_56.peg

35. Desmethylalfentanil Glucuronide (AM14 Glucuronide) beta-glucuronidase
   Desmethylalfentanil Glucuronide (AM14 Glucuronide) + H2O -> Desmethylalfentanil (AM14) + D-glucuronate + H+  (cytosol)
   Genes: 765080.3.1123_56.peg

36. AM1c-glucuronide (cyclosporine) beta-glucuronidase
   AM1c-glucuronide (cyclosporine) + H2O -> AM1c (cyclosporine) + D-glucuronate  (cytosol)
   Genes: 765080.3.1123_56.peg

37. N-(4-Hydroxyphenyl)Propanamide Glucuronide (AM5 Glucuronide) beta-glucuronidase
   N-(4-Hydroxyphenyl)Propanamide Glucuronide (AM5 Glucuronide) + H2O -> N-(4-Hydroxyphenyl)Propanamide (AM5) + D-glucuronate + H+  (cytosol)
   Genes: 765080.3.1123_56.peg

38. Desmethylnoralfentanil Glucuronide (AM6 Glucuronide) beta-glucuronidase
   Desmethylnoralfentanil Glucuronide (AM6 Glucuronide) + H2O -> Desmethylnoralfentanil (AM6) + D-glucuronate + H+  (cytosol)
   Genes: 765080.3.1123_56.peg

39. Carboxylamiodarone Glucuronide (M19) beta-glucuronidase
   Carboxylamiodarone Glucuronide (M19) + H2O -> Carboxylamiodarone (M12) + D-glucuronate + H+  (cytosol)
   Genes: 765080.3.1123_56.peg

40. Amiodarone Glucuronide (M16) beta-glucuronidase
   Amiodarone Glucuronide (M16) + H2O -> Amiodarone + D-glucuronate + H+  (cytosol)
   Genes: 765080.3.1123_56.peg

41. Amantadine M6 Glucuronide beta-glucuronidase
   Amantadine M6 Glucuronide + H2O -> Oxidation Product Of M3 M6 + D-glucuronate  (cytosol)
   Genes: 765080.3.1123_56.peg

42. 4-Aminobenzoylglycine Glucuronide beta-glucuronidase
   4-Aminobenzoylglycine Glucuronide + H2O -> 4-Aminobenzoylglycine + D-glucuronate  (cytosol)
   Genes: 765080.3.1123_56.peg

43. atorvastatin-acyl-glucuronide / G2 beta-glucuronidase
   atorvastatin-acyl-glucuronide / G2 -> atorvastatin-lactone + D-glucuronate  (cytosol)
   Genes: 765080.3.1123_56.peg

44. atorvastatin-ether-glucuronide -G1 beta-glucuronidase
   atorvastatin-ether-glucuronide -G1 + 2 H2O -> atorvastatin-acid + 2 D-glucuronate  (cytosol)
   Genes: 765080.3.1123_56.peg

45. atorvastatin-lactone-ether-glucuronide / G3 beta-glucuronidase
   atorvastatin-lactone-ether-glucuronide / G3 + H2O -> atorvastatin-lactone + D-glucuronate  (cytosol)
   Genes: 765080.3.1123_56.peg

46. Bis-(P-Hydroxy-Phenyl)-Pyridyl-2-Methane Glucuronide beta-glucuronidase
   Bis-(P-Hydroxy-Phenyl)-Pyridyl-2-Methane Glucuronide + H2O -> (Bis-(P-Hydroxyphenyl)-Pyridyl-2-Methane + D-glucuronate + H+  (cytosol)
   Genes: 765080.3.1123_56.peg

47. BILR M10 beta-glucuronidase
   BILR M10 + H2O -> BILR 355 + D-glucuronate + H+  (cytosol)
   Genes: 765080.3.1123_56.peg

48. BILR M12 beta-glucuronidase
   BILR M12 + H2O -> BILR M7 + D-glucuronate + H+  (cytosol)
   Genes: 765080.3.1123_56.peg

49. BILR M15 beta-glucuronidase
   BILR M15 + H2O -> BILR M14 + D-glucuronate + H+  (cytosol)
   Genes: 765080.3.1123_56.peg

50. BILR M16 beta-glucuronidase
   BILR M16 + H2O -> BILR 355 + D-glucuronate + H+  (cytosol)
   Genes: 765080.3.1123_56.peg

51. Bosentan Glucuronide beta-glucuronidase
   Bosentan Glucuronide + H2O -> Bosentan + D-glucuronate + H+  (cytosol)
   Genes: 765080.3.1123_56.peg

52. Benzoic Acid Glucuronide beta-glucuronidase
   Benzoic Acid Glucuronide + H2O -> benzoate + D-glucuronate + H+  (cytosol)
   Genes: 765080.3.1123_56.peg

53. S-carboxy ibuprofen beta-glucuronidase
   S-carboxy ibuprofen glucuronide + H2O -> S-carboxy ibuprofen + D-glucuronate + H+  (cytosol)
   Genes: 765080.3.1123_56.peg

54. Carbamazepine Glucuronide beta-glucuronidase
   Carbamazepine Glucuronide + H2O -> Carbamazepine + D-glucuronate  (cytosol)
   Genes: 765080.3.1123_56.peg

55. CD6168 Glucuronide beta-glucuronidase
   CD6168 Glucuronide + H2O -> CD6168 + D-glucuronate + 2 H+  (cytosol)
   Genes: 765080.3.1123_56.peg

56. Chloramphenicol 3-Glucuronide beta-glucuronidase
   Chloramphenicol 3-Glucuronide + H2O -> Chloramphenicol + D-glucuronate  (cytosol)
   Genes: 765080.3.1123_56.peg

57. Carboxycelecoxib Glucuronide beta-glucuronidase
   Carboxycelecoxib Glucuronide + H2O -> Carboxycelecoxib + D-glucuronate + H+  (cytosol)
   Genes: 765080.3.1123_56.peg

58. Celecoxib Glucuronide beta-glucuronidase
   Celecoxib Glucuronide + H2O -> Celecoxib + D-glucuronate  (cytosol)
   Genes: 765080.3.1123_56.peg

59. Clopidogrel Acyl-Beta-D-Glucuronide beta-glucuronidase
   Clopidogrel Acyl-Beta-D-Glucuronide + H2O -> Clopidogrel Carboxylic Acid + D-glucuronate  (cytosol)
   Genes: 765080.3.1123_56.peg

60. cerivastatin-M1-glucuronide beta-glucuronidase
   cerivastatin-M1-glucuronide + H2O -> cerivastatin-M1 + D-glucuronate  (cytosol)
   Genes: 765080.3.1123_56.peg

61. cerivastatin-M23-glucuronide beta-glucuronidase
   cerivastatin-M23-glucuronide + H2O -> cerivastatin-M23 + D-glucuronate  (cytosol)
   Genes: 765080.3.1123_56.peg

62. Deaminated Amiodarone Glucuronide (M14) beta-glucuronidase
   Deaminated Amiodarone Glucuronide (M14) + H2O -> Deaminated Amiodarone (M5) + D-glucuronate  (cytosol)
   Genes: 765080.3.1123_56.peg

63. Diclofenac Acyl Glucuronide beta-glucuronidase
   Diclofenac Acyl Glucuronide + H2O -> Diclofenac + D-glucuronate + H+  (cytosol)
   Genes: 765080.3.1123_56.peg

64. Di-N-Desethylamiodarone Glucuronide Conjugate (DDEA_Glc) beta-glucuronidase
   Di-N-Desethylamiodarone Glucuronide Conjugate (DDEA_Glc) + H2O -> Di-N-Desethylamiodarone (DDEA) + D-glucuronate  (cytosol)
   Genes: 765080.3.1123_56.peg

65. Desmethylastemozole Glucuronide beta-glucuronidase
   Desmethylastemozole Glucuronide + H2O -> Desmethylastemizole + D-glucuronate  (cytosol)
   Genes: 765080.3.1123_56.peg

66. Cytidine Deaminase (Gemcitabine)
   Gemcitabine + H2O + H+ -> 2,2-Difluorodeoxyuridine + Ammonium  (cytosol)
   Genes: 765080.3.2158.peg

67. Digoxin 16-Glucuronide beta-glucuronidase
   Digoxin 16-Glucuronide + H2O -> Digoxin + D-glucuronate + H+  (cytosol)
   Genes: 765080.3.1123_56.peg

68. Deleobuvir Glucuronide beta-glucuronidase
   Deleobuvir Glucuronide + H2O -> Deleobuvir + D-glucuronate + 2 H+  (cytosol)
   Genes: 765080.3.1123_56.peg

69. Donepezil Metabolite M11 beta-glucuronidase
   Donepezil Metabolite M11 + H2O -> 6-O-Desmethyldonepezil + D-glucuronate  (cytosol)
   Genes: 765080.3.1123_56.peg

70. Donepezil Metabolite M12 beta-glucuronidase
   Donepezil Metabolite M12 + H2O -> 5-O-Desmethyl Donepezil + D-glucuronate  (cytosol)
   Genes: 765080.3.1123_56.peg

71. Donepezil Metabolite M13 beta-glucuronidase
   Donepezil Metabolite M13 + H2O -> Donepezil Metabolite M9 + D-glucuronate  (cytosol)
   Genes: 765080.3.1123_56.peg

72. Donepezil Metabolite M14 beta-glucuronidase
   Donepezil Metabolite M14 + H2O -> Donepezil Metabolite M9 + D-glucuronate  (cytosol)
   Genes: 765080.3.1123_56.peg

73. Etravarine Dihydroxylated Glucuronide beta-glucuronidase
   Etravarine Dihydroxylated Glucuronide + H2O -> Etravarine Dihydroxylated (M4, M5, M6) + D-glucuronate + H+  (cytosol)
   Genes: 765080.3.1123_56.peg

74. Dihydroxyvoriconazole Glucuronide beta-glucuronidase
   Dihydroxyvoriconazole Glucuronide + H2O -> Dihydroxyvoriconazole + D-glucuronate + H+  (cytosol)
   Genes: 765080.3.1123_56.peg

75. Dextrorphan O-Glucuronide beta-glucuronidase
   Dextrorphan O-Glucuronide + H2O -> Dextrorphan + D-glucuronate + H+  (cytosol)
   Genes: 765080.3.1123_56.peg

76. Efavirenz Glucuronide beta-glucuronidase
   Efavirenz Glucuronide + H2O -> Efavirenz + D-glucuronate + H+  (cytosol)
   Genes: 765080.3.1123_56.peg

77. Eltrombopag Glucuronide (M2) beta-glucuronidase
   Eltrombopag Glucuronide (M2) + H2O -> Eltrombopag + D-glucuronate + H+  (cytosol)
   Genes: 765080.3.1123_56.peg

78. Eltrombopag M4 (Glucuronide Conjugate) beta-glucuronidase
   Eltrombopag M4 (Glucuronide Conjugate) + H2O -> D-glucuronate + H+ + Sb_Y (Intermediate Of M4)  (cytosol)
   Genes: 765080.3.1123_56.peg

79. Estradiol-17-glucuronide beta-glucuronidase
   17beta-estradiol 3-glucosiduronic acid + H2O -> Estradiol c + D-glucuronate + H+  (cytosol)
   Genes: 765080.3.1123_56.peg

80. Estriol-16-glucuronide beta-glucuronidase
   16-Glucuronide-estriol + H2O -> Estriol c + D-glucuronate + H+  (cytosol)
   Genes: 765080.3.1123_56.peg

81. Estrone-3-glucuronide beta-glucuronidase
   estrone 3-glucosiduronic acid + H2O -> Estrone cytosol + D-glucuronate + H+  (cytosol)
   Genes: 765080.3.1123_56.peg

82. Ezetimibe Glucuronide beta-glucuronidase
   Ezetimibe Glucuronide + H2O -> Ezetimibe + D-glucuronate  (cytosol)
   Genes: 765080.3.1123_56.peg

83. fluvstatin-glucuronide beta-glucuronidase
   fluvstatin-glucuronide + H2O -> fluvastatin + D-glucuronate  (cytosol)
   Genes: 765080.3.1123_56.peg

84. des-isopropyl-dihydro-fluvastatin-tetranor-glucuronide beta-glucuronidase
   des-isopropyl-dihydro-fluvastatin-tetranor-glucuronide + H2O -> des-isopropyl-dihydro-fluvastatin-tetranor + D-glucuronate  (cytosol)
   Genes: 765080.3.1123_56.peg

85. Galantamine Glucuronide beta-glucuronidase
   Galantamine Glucuronide + H2O -> D-glucuronate + Galantamine  (cytosol)
   Genes: 765080.3.1123_56.peg

86. Gemfibrozil 1-O-Beta-Glucuronide beta-glucuronidase
   Gemfibrozil 1-O-Beta-Glucuronide + H2O -> D-glucuronate + Gemfibrozil + H+  (cytosol)
   Genes: 765080.3.1123_56.peg

87. M3 Glucuronide beta-glucuronidase
   M3 Glucuronide + H2O -> D-glucuronate + Gemfibrozil M3 (Benzoic Acid Metabolite) + H+  (cytosol)
   Genes: 765080.3.1123_56.peg

88. M2 Glucuronide beta-glucuronidase
   M2 Glucuronide + H2O -> D-glucuronate + Gemfibrozil M2 (Benzyl Alcohol Metabolite) + H+  (cytosol)
   Genes: 765080.3.1123_56.peg

89. M1 Glucuronide beta-glucuronidase
   M1 Glucuronide + H2O -> D-glucuronate + Gemfibrozil M1 (4-Ring Hydroxylated Metabolite) + H+  (cytosol)
   Genes: 765080.3.1123_56.peg

90. glucuronide-thiomethyl-acetaminophen conjugate beta-glucuronidase
   glucuronide-thiomethyl-acetaminophen conjugate + H2O -> D-glucuronate + thiomethyl-conjugate-acetaminophen  (cytosol)
   Genes: 765080.3.1123_56.peg

91. Hesperetin 3 7-Diglucuronide beta-glucuronidase
   H2O + Hesperetin 3,7-Diglucuronide -> D-glucuronate + Hesperetin 7-O-Glucuronide (Aglycone Of Hesperidin)  (cytosol)
   Genes: 765080.3.1123_56.peg

92. Hesperetin 7-O-Glucuronide (Aglycone Of Hesperidin) beta-glucuronidase
   H2O + Hesperetin 7-O-Glucuronide (Aglycone Of Hesperidin) -> D-glucuronate + Hesperetin  (cytosol)
   Genes: 765080.3.1123_56.peg

93. Hesperetin 3 7-Diglucuronide beta-glucuronidase
   H2O + Hesperetin 3,7-Diglucuronide -> D-glucuronate + Hesperetin 3-O-Glucuronide (Aglycone Of Hesperidin)  (cytosol)
   Genes: 765080.3.1123_56.peg

94. Hesperetin 3-O-Glucuronide (Aglycone Of Hesperidin) beta-glucuronidase
   H2O + Hesperetin 3-O-Glucuronide (Aglycone Of Hesperidin) -> D-glucuronate + Hesperetin  (cytosol)
   Genes: 765080.3.1123_56.peg

95. Hesperetin 3-O-Glucuronide 7-Sulfate beta-glucuronidase
   H2O + Hesperetin 3-O-Glucuronide 7-Sulfate -> D-glucuronate + H+ + Hesperetin 7-O-Sulfate  (cytosol)
   Genes: 765080.3.1123_56.peg

96. Hesperetin 7-O-Glucuronide 3-Sulfate beta-glucuronidase
   H2O + Hesperetin 7-O-Glucuronide 3-Sulfate -> D-glucuronate + H+ + Hesperetin 3-O-Sulfate  (cytosol)
   Genes: 765080.3.1123_56.peg

97. ibuprofen acyl glucuronide beta-glucuronidase
   H2O + ibuprofen acyl glucuronide -> D-glucuronate + H+ + ibuprofen-S  (cytosol)
   Genes: 765080.3.1123_56.peg

98. Indomethacin Glucuronide beta-glucuronidase
   H2O + Indomethacin Glucuronide -> D-glucuronate + H+ + Indomethacin  (cytosol)
   Genes: 765080.3.1123_56.peg

99. Indanyl Glucuronide M1 beta-glucuronidase
   H2O + Indanyl Glucuronide M1 -> D-glucuronate + H+ + Indinavir  (cytosol)
   Genes: 765080.3.1123_56.peg

100. Isosorbide 5-Mononitrate 2-Beta-D-Glucuronide beta-glucuronidase
   H2O + Isosorbide 5-Mononitrate 2-Beta-D-Glucuronide -> D-glucuronate + Isosorbide 5-Mononitrate  (cytosol)
   Genes: 765080.3.1123_56.peg

101. Ketoprofen Glucuronide beta-glucuronidase
   H2O + Ketoprofen Glucuronide -> D-glucuronate + H+ + Ketoprofen (2-(3-Benzoylphenyl)Propionic Acid)  (cytosol)
   Genes: 765080.3.1123_56.peg

102. Losartan-N1-glucuronide beta-glucuronidase
   H2O + Losartan-N1-glucuronide -> D-glucuronate + H+ + Losartan  (cytosol)
   Genes: 765080.3.1123_56.peg

103. Losartan-M4 (glucuronide derivative) beta-glucuronidase
   H2O + Losartan-M4 (glucuronide derivative) -> D-glucuronate + H+ + Losartan-E3174/ losartan-M6  (cytosol)
   Genes: 765080.3.1123_56.peg

104. Losartan-N2-glucuronide / Losartan-M7 beta-glucuronidase
   H2O + Losartan-N2-glucuronide / Losartan-M7 -> D-glucuronate + H+ + Losartan  (cytosol)
   Genes: 765080.3.1123_56.peg

105. Midazolam-glucuronide beta-glucuronidase
   H2O + Midazolam-Glucuronide -> D-glucuronate + H+ + Midazolam  (cytosol)
   Genes: 765080.3.1123_56.peg

106. Midazolam Glucuronide beta-glucuronidase
   H2O + Midazolam Glucuronide -> D-glucuronate + Midazolam  (cytosol)
   Genes: 765080.3.1123_56.peg

107. Misonidazole Glucuronide beta-glucuronidase
   H2O + Misonidazole Glucuronide -> D-glucuronate + Misonidazole  (cytosol)
   Genes: 765080.3.1123_56.peg

108. Morphine 3-Glucuronide beta-glucuronidase
   H2O + Morphine 3-Glucuronide -> D-glucuronate + H+ + Morphine  (cytosol)
   Genes: 765080.3.1123_56.peg

109. Morphine 6-Glucuronide beta-glucuronidase
   H2O + Morphine 6-Glucuronide -> D-glucuronate + H+ + Morphine  (cytosol)
   Genes: 765080.3.1123_56.peg

110. Metronidazole Beta-D-Glucuronide beta-glucuronidase
   H2O + Metronidazole Beta-D-Glucuronide -> D-glucuronate + Metronidazole  (cytosol)
   Genes: 765080.3.1123_56.peg

111. Nisoldipine (M5) Glucuronide beta-glucuronidase
   H2O + Nisoldipine (M5) Glucuronide -> D-glucuronate + H+ + Nisoldipine (M5)  (cytosol)
   Genes: 765080.3.1123_56.peg

112. Norverapamil Glucuronide beta-glucuronidase
   H2O + H+ + Norverapamil Glucuronide -> D-glucuronate + Norverapamil  (cytosol)
   Genes: 765080.3.1123_56.peg

113. N-Hydroxylated Phenacetin Glucuronide beta-glucuronidase
   N-Hydroxylated Phenacetin Glucuronide + H2O -> N-Hydroxylated Phenacetin + D-glucuronate  (cytosol)
   Genes: 765080.3.1123_56.peg

114. O-Desmethylepigalantamine Glucuronide beta-glucuronidase
   H2O + O-Desmethylepigalantamine Glucuronide -> D-glucuronate + O-Desmethylepigalantamine  (cytosol)
   Genes: 765080.3.1123_56.peg

115. O-Desmethylgalantamine Glucuronide beta-glucuronidase
   H2O + O-Desmethylgalantamine Glucuronide -> D-glucuronate + O-Desmethylgalantamine  (cytosol)
   Genes: 765080.3.1123_56.peg

116. Etravarine Monohydroxylated Glucuronide (M7) beta-glucuronidase
   H2O + Etravarine Monohydroxylated Glucuronide (M7) -> D-glucuronate + H+ + Etravarine Monohydroxylated (M1, M2, M3)  (cytosol)
   Genes: 765080.3.1123_56.peg

117. Phenobarbital O-Glucuronide beta-glucuronidase
   H2O + Phenobarbital O-Glucuronide -> D-glucuronate + P-Hydroxyphenobarbital  (cytosol)
   Genes: 765080.3.1123_56.peg

118. 3-(3-Hydroxyphenyl)Propionate Glucuronide beta-glucuronidase
   H2O + 3-(3-Hydroxyphenyl)Propionate Glucuronide -> D-glucuronate + p-hydroxyphenylpropionic acid  (cytosol)
   Genes: 765080.3.1123_56.peg

119. Phenacetin Glucuronide beta-glucuronidase
   H2O + Phenacetin Glucuronide -> N-Hydroxylated Phenacetin + D-glucuronate  (cytosol)
   Genes: 765080.3.1123_56.peg

120. Probenecid Acyl Beta-D-Glucuronide beta-glucuronidase
   H2O + Probenecid Acyl Beta-D-Glucuronide -> D-glucuronate + H+ + Probenecid  (cytosol)
   Genes: 765080.3.1123_56.peg

121. Prontosil Glucuronide beta-glucuronidase
   H2O + Prontosil Glucuronide -> D-glucuronate + Prontosil  (cytosol)
   Genes: 765080.3.1123_56.peg

122. Propranolol Glucuronide beta-glucuronidase
   H2O + Propranolol Glucuronide -> D-glucuronate + Propranolol  (cytosol)
   Genes: 765080.3.1123_56.peg

123. Paroxetine Mii Glucuronide beta-glucuronidase
   H2O + Paroxetine Mii Glucuronide -> D-glucuronate + H+ + Paroxetine Mii  (cytosol)
   Genes: 765080.3.1123_56.peg

124. Paroxetine Mi Glucuronide beta-glucuronidase
   H2O + Paroxetine Mi Glucuronide -> D-glucuronate + H+ + Paroxetine Mi  (cytosol)
   Genes: 765080.3.1123_56.peg

125. pitavastatin-glucuronide beta-glucuronidase
   2 H2O + pitavastatin-glucuronide -> 2 D-glucuronate + 2 H+ + pitavastatin  (cytosol)
   Genes: 765080.3.1123_56.peg

126. pravastatin glucuronide beta-glucuronidase
   H2O + pravastatin glucuronide -> D-glucuronate + pravastatin  (cytosol)
   Genes: 765080.3.1123_56.peg

127. Lactam N-Glucuronide Of R406 beta-glucuronidase
   H2O + Lactam N-Glucuronide Of R406 -> D-glucuronate + H+ + R406  (cytosol)
   Genes: 765080.3.1123_56.peg

128. Glucuronide R529 beta-glucuronidase
   H2O + Glucuronide R529 -> D-glucuronate + H+ + R529  (cytosol)
   Genes: 765080.3.1123_56.peg

129. Regorafenib-glucuronide beta-glucuronidase
   H2O + regorafenib-N-ß-glucuronide -> D-glucuronate + H+ + Regorafenib  (cytosol)
   Genes: 765080.3.1123_56.peg

130. Repaglinide Acyl-Beta-D-Glucuronide beta-glucuronidase
   H2O + Repaglinide Acyl-Beta-D-Glucuronide -> D-glucuronate + H+ + Repaglinide  (cytosol)
   Genes: 765080.3.1123_56.peg

131. SKF 104557 Carbamyl Glucuronide beta-glucuronidase
   H2O + SKF 104557 Carbamyl Glucuronide -> CO2 + D-glucuronate + H+ + SKF 104557 (N-Despropyl Ropinirole)  (cytosol)
   Genes: 765080.3.1123_56.peg

132. SKF 96990 Glucuronide beta-glucuronidase
   H2O + SKF 96990 Glucuronide -> D-glucuronate + SKF 96990  (cytosol)
   Genes: 765080.3.1123_56.peg

133. SKF 89124 Glucuronide beta-glucuronidase
   H2O + SKF 89124 Glucuronide -> D-glucuronate + Hydroxy Ropinirole  (cytosol)
   Genes: 765080.3.1123_56.peg

134. rosuvastatin-glucuronide beta-glucuronidase
   2 H2O + rosuvastatin-glucuronide -> 2 D-glucuronate + 2 H+ + rosuvastatin  (cytosol)
   Genes: 765080.3.1123_56.peg

135. R-6-Hydroxywarfarin Glucuronate beta-glucuronidase
   R-6-Hydroxywarfarin Glucuronate + H2O -> R-6-Hydroxywarfarin + D-glucuronate + 2 H+  (cytosol)
   Genes: 765080.3.1123_56.peg

136. R-7-Hydroxy Warfarin Glucuronate beta-glucuronidase
   R-7-Hydroxy Warfarin Glucuronate + H2O -> R-7-Hydroxywarfarin + D-glucuronate + 2 H+  (cytosol)
   Genes: 765080.3.1123_56.peg

137. R-8-Hydroxywarfarin Glucuronate beta-glucuronidase
   R-8-Hydroxywarfarin Glucuronate + H2O -> R-8-Hydroxywarfarin + D-glucuronate + 2 H+  (cytosol)
   Genes: 765080.3.1123_56.peg

138. SCH 488128 beta-glucuronidase
   H2O + SCH 488128 -> Ezetimibe + D-glucuronate  (cytosol)
   Genes: 765080.3.1123_56.peg

139. SCH 57871 Glucuronide beta-glucuronidase
   H2O + SCH 57871 Glucuronide -> D-glucuronate + SCH 57871  (cytosol)
   Genes: 765080.3.1123_56.peg

140. Nw 1689 Acyl Glucuronide beta-glucuronidase
   H2O + Nw 1689 Acyl Glucuronide -> D-glucuronate + H+ + Nw 1689 (N-Dealkylated Safinamide)  (cytosol)
   Genes: 765080.3.1123_56.peg

141. Sulfathiazole Glucuronide beta-glucuronidase
   H2O + Sulfathiazole Glucuronide -> D-glucuronate + Sulfathiazole  (cytosol)
   Genes: 765080.3.1123_56.peg

142. simvastatin-acyl-glucuronide beta-glucuronidase
   H2O + simvastatin-acyl-glucuronide -> D-glucuronate + H+ + simvastatin dihydroxy acid form  (cytosol)
   Genes: 765080.3.1123_56.peg

143. 2-Sulfamoylacetylphenol Glucuronide beta-glucuronidase
   H2O + 2-Sulfamoylacetylphenol Glucuronide -> D-glucuronate + H+ + 2-Sulfamoylacetylphenol  (cytosol)
   Genes: 765080.3.1123_56.peg

144. SN38 glucuronide beta-glucuronidase
   H2O + SN38 glucuronide -> D-glucuronate + H+ + SN-38  (cytosol)
   Genes: 765080.3.1123_56.peg

145. Sulfinpyrazone Glucuronide beta-glucuronidase
   H2O + Sulfinpyrazone Glucuronide -> D-glucuronate + Sulfinpyrazone  (cytosol)
   Genes: 765080.3.1123_56.peg

146. Sulfinpyrazone Sulfone Glucuronide beta-glucuronidase
   H2O + Sulfinpyrazone Sulfone Glucuronide -> D-glucuronate + Sulfinpyrazone Sulfone  (cytosol)
   Genes: 765080.3.1123_56.peg

147. Sitagliptin M3 (Ether Glucuronide Conjugate Of A Hydroxylated Derivative) beta-glucuronidase
   H2O + Sitagliptin M3 (Ether Glucuronide Conjugate Of A Hydroxylated Derivative) -> D-glucuronate + Sitagliptin  (cytosol)
   Genes: 765080.3.1123_56.peg

148. Sitagliptin M4 (N-Carbomyl Glucuronide Conjugate) beta-glucuronidase
   H2O + H+ + Sitagliptin M4 (N-Carbomyl Glucuronide Conjugate) -> CO2 + D-glucuronate + Sitagliptin  (cytosol)
   Genes: 765080.3.1123_56.peg

149. S-4-Hydroxywarfarin Glucuronate beta-glucuronidase
   S-4-Hydroxywarfarin Glucuronate + H2O -> S-4-Hydroxywarfarin + D-glucuronate + 2 H+  (cytosol)
   Genes: 765080.3.1123_56.peg

150. S-6-Hydroxywarfarin Glucuronate beta-glucuronidase
   S-6-Hydroxywarfarin Glucuronate + H2O -> S-6-Hydroxywarfarin + D-glucuronate + 2 H+  (cytosol)
   Genes: 765080.3.1123_56.peg

151. N-(2-Methyl-3-Chlorophenyl)-Anthranilic Acid beta-glucuronidase
   H2O + N-(2-Methyl-3-Chlorophenyl)-Anthranilic Acid -> D-glucuronate + H+ + Tolfenamic Acid  (cytosol)
   Genes: 765080.3.1123_56.peg

152. Troglitazone Glucuronide beta-glucuronidase
   H2O + Troglitazone Glucuronide -> D-glucuronate + Troglitazone  (cytosol)
   Genes: 765080.3.1123_56.peg

153. N-(2-Hydroxymethyl-3-Chlorophenyl)-Anthranilic Acid beta-glucuronidase
   H2O + N-(2-Hydroxymethyl-3-Chlorophenyl)-Anthranilic Acid -> D-glucuronate + H+ + Tolfenamic Acid 2  (cytosol)
   Genes: 765080.3.1123_56.peg

154. N-(2-Hydroxymethyl-3-Chloro-4-Hydroxyphenyl)-Anthranilic Acid beta-glucuronidase
   H2O + N-(2-Hydroxymethyl-3-Chloro-4-Hydroxyphenyl)-Anthranilic Acid -> D-glucuronate + H+ + Tolfenamic Acid 2A  (cytosol)
   Genes: 765080.3.1123_56.peg

155. N-(2-Formyl-3-Chlorophenyl) Anthranilic Acid beta-glucuronidase
   H2O + N-(2-Formyl-3-Chlorophenyl) Anthranilic Acid -> D-glucuronate + H+ + Tolfenamic Acid 3  (cytosol)
   Genes: 765080.3.1123_56.peg

156. Tolfenamic Acid M4A beta-glucuronidase
   H2O + Tolfenamic Acid M4A -> D-glucuronate + H+ + Tolfenamic Acid 1A  (cytosol)
   Genes: 765080.3.1123_56.peg

157. N-(2-Methyl-3- Chloro-4-Hydroxyphenyl)-Anthranilic Acid beta-glucuronidase
   H2O + N-(2-Methyl-3- Chloro-4-Hydroxyphenyl)-Anthranilic Acid -> D-glucuronate + H+ + Tolfenamic Acid 1A  (cytosol)
   Genes: 765080.3.1123_56.peg

158. Tolfenamic Acid M5A beta-glucuronidase
   H2O + Tolfenamic Acid M5A -> D-glucuronate + Tolfenamic Acid 1B  (cytosol)
   Genes: 765080.3.1123_56.peg

159. Tolfenamic Acid M5B beta-glucuronidase
   H2O + Tolfenamic Acid M5B -> D-glucuronate + N-(2-Methyl-3-Chloro-5-Hydroxyphenyl)-Anthranilic Acid  (cytosol)
   Genes: 765080.3.1123_56.peg

160. N-(2-Methyl-3-Chloro-5-Hydroxyphenyl)-Anthranilic Acid beta-glucuronidase
   H2O + N-(2-Methyl-3-Chloro-5-Hydroxyphenyl)-Anthranilic Acid -> D-glucuronate + H+ + Tolfenamic Acid 1B  (cytosol)
   Genes: 765080.3.1123_56.peg

161. N-(2-Carboxy-3-Chlorophenyl)-Anthranilic Acid beta-glucuronidase
   H2O + N-(2-Carboxy-3-Chlorophenyl)-Anthranilic Acid -> D-glucuronate + H+ + Tolfenamic Acid 4  (cytosol)
   Genes: 765080.3.1123_56.peg

162. N-(2-Methyl-3-Chloro-4-Metoxyphenyl)-Anthranilic Acid beta-glucuronidase
   H2O + N-(2-Methyl-3-Chloro-4-Metoxyphenyl)-Anthranilic Acid -> D-glucuronate + H+ + Tolfenamic Acid 1X  (cytosol)
   Genes: 765080.3.1123_56.peg

163. Telmisartan Glucuronide beta-glucuronidase
   H2O + Telmisartan Glucuronide -> D-glucuronate + H+ + Telmisartan  (cytosol)
   Genes: 765080.3.1123_56.peg

164. Tolcapone N-Acetyl Amino Glucuronide beta-glucuronidase
   H2O + Tolcapone N-Acetyl Amino Glucuronide -> D-glucuronate + Tolcapone N-Acetyl Amino Metabolite  (cytosol)
   Genes: 765080.3.1123_56.peg

165. Tolcapone Amine Glucuronide beta-glucuronidase
   H2O + Tolcapone Amine Glucuronide -> D-glucuronate + Tolcapone Amine Derivative  (cytosol)
   Genes: 765080.3.1123_56.peg

166. Tolcapone 3-Beta-D-Glucuronide beta-glucuronidase
   H2O + Tolcapone 3-Beta-D-Glucuronide -> D-glucuronate + Tolcapone  (cytosol)
   Genes: 765080.3.1123_56.peg

167. Tempol 1-O-Glucuronide And 4-O-Glucoside beta-glucuronidase
   H2O + Tempol 1-O-Glucuronide And 4-O-Glucoside -> D-glucuronate + H+ + Tempol 4-O-Glucoside  (cytosol)
   Genes: 765080.3.1123_56.peg

168. Tempol 4-O-Glucuronide beta-glucuronidase
   H2O + Tempol 4-O-Glucuronide -> D-glucuronate + H+ + Tempol Hydroxylamine  (cytosol)
   Genes: 765080.3.1123_56.peg

169. thiomethyl-sulphoxide-acetaminophen-glucuronide beta-glucuronidase
   H2O + thiomethyl-sulphoxide-acetaminophen-glucuronide -> D-glucuronate + thiomethyl-sulphoxide-conjugate-acetaminophen  (cytosol)
   Genes: 765080.3.1123_56.peg

170. Eltrombopag M3 (Glucuronide Conjugate) beta-glucuronidase
   2 S-Adenosyl-L-homocysteine + Eltrombopag M3 (Glucuronide Conjugate) + 4 H+ + 2 NADH -> 2 S-Adenosyl-L-methionine + D-glucuronate + 2 NAD+ + Sb-611855 (Intermediate Of M3)  (cytosol)
   Genes: 765080.3.1123_56.peg

171. glucuronide-conjugate of 3-methoxy-acetaminophen beta-glucuronidase
   S-Adenosyl-L-methionine + glucuronide-conjugate of 3-methoxy-acetaminophen + H2O -> 3-methoxy-acetaminophen + S-Adenosyl-L-homocysteine + D-glucuronate + H+  (cytosol)
   Genes: 765080.3.1123_56.peg

Genes: 765080.3.1123_56.peg, 765080.3.2158.peg

Subsystem: Drug metabolism